Organism: Homo sapiens

Pathways:
Cardiolipin Biosynthesis CL(i-12:0/i-24:0/a-21:0/a-15:0) (SMP54689); Cardiolipin Biosynthesis CL(i-12:0/i-24:0/a-21:0/a-17:0) (SMP54690); Cardiolipin Biosynthesis CL(i-12:0/i-24:0/a-21:0/a-21:0) (SMP54691); Cardiolipin Biosynthesis CL(i-12:0/i-24:0/a-21:0/a-25:0) (SMP54692); Cardiolipin Biosynthesis CL(i-12:0/i-24:0/a-21:0/i-12:0) (SMP54693); Cardiolipin Biosynthesis CL(i-12:0/i-24:0/a-21:0/i-13:0) (SMP54694); Cardiolipin Biosynthesis CL(i-12:0/i-24:0/a-21:0/i-14:0) (SMP54695); Cardiolipin Biosynthesis CL(i-12:0/i-24:0/a-21:0/i-15:0) (SMP54696); Cardiolipin Biosynthesis CL(i-12:0/i-24:0/a-21:0/i-16:0) (SMP54697); Cardiolipin Biosynthesis CL(i-12:0/i-24:0/a-21:0/i-17:0) (SMP54698); Cardiolipin Biosynthesis CL(i-12:0/i-24:0/a-21:0/i-18:0) (SMP54699); Cardiolipin Biosynthesis CL(i-12:0/i-24:0/a-21:0/i-19:0) (SMP54700); Cardiolipin Biosynthesis CL(i-12:0/i-24:0/a-21:0/i-20:0) (SMP54701); Cardiolipin Biosynthesis CL(i-12:0/i-24:0/a-21:0/i-21:0) (SMP54702); Cardiolipin Biosynthesis CL(i-12:0/i-24:0/a-21:0/i-22:0) (SMP54703); Cardiolipin Biosynthesis CL(i-12:0/i-24:0/a-21:0/i-24:0) (SMP54704); Cardiolipin Biosynthesis CL(i-12:0/i-24:0/a-25:0/18:2(9Z,11Z)) (SMP54705); Cardiolipin Biosynthesis CL(i-12:0/i-24:0/a-25:0/a-13:0) (SMP54706); Cardiolipin Biosynthesis CL(i-12:0/i-24:0/a-25:0/a-15:0) (SMP54707); Cardiolipin Biosynthesis CL(i-12:0/i-24:0/a-25:0/a-17:0) (SMP54708); Cardiolipin Biosynthesis CL(i-12:0/i-24:0/a-25:0/a-25:0) (SMP54709); Cardiolipin Biosynthesis CL(i-12:0/i-24:0/a-25:0/i-12:0) (SMP54710); Cardiolipin Biosynthesis CL(i-12:0/i-24:0/a-25:0/i-13:0) (SMP54711); Cardiolipin Biosynthesis CL(i-12:0/i-24:0/a-25:0/i-14:0) (SMP54712); Cardiolipin Biosynthesis CL(i-12:0/i-24:0/a-25:0/i-15:0) (SMP54713); Cardiolipin Biosynthesis CL(i-12:0/i-24:0/a-25:0/i-16:0) (SMP54714); Cardiolipin Biosynthesis CL(i-12:0/i-24:0/a-25:0/i-17:0) (SMP54715); Cardiolipin Biosynthesis CL(i-12:0/i-24:0/a-25:0/i-18:0) (SMP54716); Cardiolipin Biosynthesis CL(i-12:0/i-24:0/a-25:0/i-19:0) (SMP54717); Cardiolipin Biosynthesis CL(i-12:0/i-24:0/a-25:0/i-20:0) (SMP54718); Cardiolipin Biosynthesis CL(i-12:0/i-24:0/a-25:0/i-21:0) (SMP54719); Cardiolipin Biosynthesis CL(i-12:0/i-24:0/a-25:0/i-22:0) (SMP54720); Cardiolipin Biosynthesis CL(i-12:0/i-24:0/a-25:0/i-24:0) (SMP54721); Cardiolipin Biosynthesis CL(i-12:0/i-24:0/i-12:0/18:2(9Z,11Z)) (SMP54722); Cardiolipin Biosynthesis CL(i-12:0/i-24:0/i-12:0/a-13:0) (SMP54723); Cardiolipin Biosynthesis CL(i-12:0/i-24:0/i-12:0/a-15:0) (SMP54724); Cardiolipin Biosynthesis CL(i-12:0/i-24:0/i-12:0/a-17:0) (SMP54725); Cardiolipin Biosynthesis CL(i-12:0/i-24:0/i-12:0/a-21:0) (SMP54726); Cardiolipin Biosynthesis CL(i-12:0/i-24:0/i-12:0/a-25:0) (SMP54727); Cardiolipin Biosynthesis CL(i-12:0/i-24:0/i-12:0/i-12:0) (SMP54728); Cardiolipin Biosynthesis CL(i-12:0/i-24:0/i-12:0/i-13:0) (SMP54729); Cardiolipin Biosynthesis CL(i-12:0/i-24:0/i-12:0/i-14:0) (SMP54730); Cardiolipin Biosynthesis CL(i-12:0/i-24:0/i-12:0/i-15:0) (SMP54731); Cardiolipin Biosynthesis CL(i-12:0/i-24:0/i-12:0/i-16:0) (SMP54732); Cardiolipin Biosynthesis CL(i-12:0/i-24:0/i-12:0/i-17:0) (SMP54733); Cardiolipin Biosynthesis CL(i-12:0/i-24:0/i-12:0/i-18:0) (SMP54734); Cardiolipin Biosynthesis CL(i-12:0/i-24:0/i-12:0/i-19:0) (SMP54735); Cardiolipin Biosynthesis CL(i-12:0/i-24:0/i-12:0/i-20:0) (SMP54736); Cardiolipin Biosynthesis CL(i-12:0/i-24:0/i-12:0/i-21:0) (SMP54737); Cardiolipin Biosynthesis CL(i-12:0/i-24:0/i-12:0/i-22:0) (SMP54738); Cardiolipin Biosynthesis CL(i-12:0/i-24:0/i-12:0/i-24:0) (SMP54739); Cardiolipin Biosynthesis CL(i-12:0/i-24:0/i-13:0/18:2(9Z,11Z)) (SMP54740); Cardiolipin Biosynthesis CL(i-12:0/i-24:0/i-13:0/a-13:0) (SMP54741); Cardiolipin Biosynthesis CL(i-12:0/i-24:0/i-13:0/a-15:0) (SMP54742); Cardiolipin Biosynthesis CL(i-12:0/i-24:0/i-13:0/a-17:0) (SMP54743); Cardiolipin Biosynthesis CL(i-12:0/i-24:0/i-13:0/a-21:0) (SMP54744); Cardiolipin Biosynthesis CL(i-12:0/i-24:0/i-13:0/a-25:0) (SMP54745); Cardiolipin Biosynthesis CL(i-12:0/i-24:0/i-13:0/i-12:0) (SMP54746); Cardiolipin Biosynthesis CL(i-12:0/i-24:0/i-13:0/i-13:0) (SMP54747); Cardiolipin Biosynthesis CL(i-12:0/i-24:0/i-13:0/i-14:0) (SMP54748); Cardiolipin Biosynthesis CL(i-12:0/i-24:0/i-13:0/i-15:0) (SMP54749); Cardiolipin Biosynthesis CL(i-12:0/i-24:0/i-13:0/i-16:0) (SMP54750); Cardiolipin Biosynthesis CL(i-12:0/i-24:0/i-13:0/i-17:0) (SMP54751); Cardiolipin Biosynthesis CL(i-12:0/i-24:0/i-13:0/i-18:0) (SMP54752); Cardiolipin Biosynthesis CL(i-12:0/i-24:0/i-13:0/i-19:0) (SMP54753); Cardiolipin Biosynthesis CL(i-12:0/i-24:0/i-13:0/i-20:0) (SMP54754); Cardiolipin Biosynthesis CL(i-12:0/i-24:0/i-13:0/i-21:0) (SMP54755); Cardiolipin Biosynthesis CL(i-12:0/i-24:0/i-13:0/i-22:0) (SMP54756); Cardiolipin Biosynthesis CL(i-12:0/i-24:0/i-13:0/i-24:0) (SMP54757); Cardiolipin Biosynthesis CL(i-12:0/i-24:0/i-14:0/18:2(9Z,11Z)) (SMP54758); Cardiolipin Biosynthesis CL(i-12:0/i-24:0/i-14:0/a-13:0) (SMP54759); Cardiolipin Biosynthesis CL(i-12:0/i-24:0/i-14:0/a-15:0) (SMP54760); Cardiolipin Biosynthesis CL(i-12:0/i-24:0/i-14:0/a-17:0) (SMP54761); Cardiolipin Biosynthesis CL(i-12:0/i-24:0/i-14:0/a-21:0) (SMP54762); Cardiolipin Biosynthesis CL(i-12:0/i-24:0/i-14:0/a-25:0) (SMP54763); Cardiolipin Biosynthesis CL(i-12:0/i-24:0/i-14:0/i-12:0) (SMP54764); Cardiolipin Biosynthesis CL(i-12:0/i-24:0/i-14:0/i-13:0) (SMP54765); Cardiolipin Biosynthesis CL(i-12:0/i-24:0/i-14:0/i-14:0) (SMP54766); Cardiolipin Biosynthesis CL(i-12:0/i-24:0/i-14:0/i-15:0) (SMP54767); Cardiolipin Biosynthesis CL(i-12:0/i-24:0/i-14:0/i-16:0) (SMP54768); Cardiolipin Biosynthesis CL(i-12:0/i-24:0/i-14:0/i-17:0) (SMP54769); Cardiolipin Biosynthesis CL(i-12:0/i-24:0/i-14:0/i-18:0) (SMP54770); Cardiolipin Biosynthesis CL(i-12:0/i-24:0/i-14:0/i-19:0) (SMP54771); Cardiolipin Biosynthesis CL(i-12:0/i-24:0/i-14:0/i-20:0) (SMP54772); Cardiolipin Biosynthesis CL(i-12:0/i-24:0/i-14:0/i-21:0) (SMP54773); Cardiolipin Biosynthesis CL(i-12:0/i-24:0/i-14:0/i-22:0) (SMP54774); Cardiolipin Biosynthesis CL(i-12:0/i-24:0/i-14:0/i-24:0) (SMP54775); Cardiolipin Biosynthesis CL(i-12:0/i-24:0/i-15:0/18:2(9Z,11Z)) (SMP54776); Cardiolipin Biosynthesis CL(i-12:0/i-24:0/i-15:0/a-13:0) (SMP54777); Cardiolipin Biosynthesis CL(i-12:0/i-24:0/i-15:0/a-15:0) (SMP54778); Cardiolipin Biosynthesis CL(i-12:0/i-24:0/i-15:0/a-17:0) (SMP54779); Cardiolipin Biosynthesis CL(i-12:0/i-24:0/i-15:0/a-21:0) (SMP54780); Cardiolipin Biosynthesis CL(i-12:0/i-24:0/i-15:0/a-25:0) (SMP54781); Cardiolipin Biosynthesis CL(i-12:0/i-24:0/i-15:0/i-12:0) (SMP54782); Cardiolipin Biosynthesis CL(i-12:0/i-24:0/i-15:0/i-13:0) (SMP54783); Cardiolipin Biosynthesis CL(i-12:0/i-24:0/i-15:0/i-14:0) (SMP54784); Cardiolipin Biosynthesis CL(i-12:0/i-24:0/i-15:0/i-15:0) (SMP54785); Cardiolipin Biosynthesis CL(i-12:0/i-24:0/i-15:0/i-16:0) (SMP54786); Cardiolipin Biosynthesis CL(i-12:0/i-24:0/i-15:0/i-17:0) (SMP54787); Cardiolipin Biosynthesis CL(i-12:0/i-24:0/i-15:0/i-18:0) (SMP54788); Cardiolipin Biosynthesis CL(i-12:0/i-24:0/i-15:0/i-19:0) (SMP54789); Cardiolipin Biosynthesis CL(i-12:0/i-24:0/i-15:0/i-20:0) (SMP54790); Cardiolipin Biosynthesis CL(i-12:0/i-24:0/i-15:0/i-21:0) (SMP54791); Cardiolipin Biosynthesis CL(i-12:0/i-24:0/i-15:0/i-22:0) (SMP54792); Cardiolipin Biosynthesis CL(i-12:0/i-24:0/i-15:0/i-24:0) (SMP54793); Cardiolipin Biosynthesis CL(i-12:0/i-24:0/i-16:0/18:2(9Z,11Z)) (SMP54794); Cardiolipin Biosynthesis CL(i-12:0/i-24:0/i-16:0/a-13:0) (SMP54795); Cardiolipin Biosynthesis CL(i-12:0/i-24:0/i-16:0/a-15:0) (SMP54796); Cardiolipin Biosynthesis CL(i-12:0/i-24:0/i-16:0/a-17:0) (SMP54797); Cardiolipin Biosynthesis CL(i-12:0/i-24:0/i-16:0/a-21:0) (SMP54798); Cardiolipin Biosynthesis CL(i-12:0/i-24:0/i-16:0/a-25:0) (SMP54799); Cardiolipin Biosynthesis CL(i-12:0/i-24:0/i-16:0/i-12:0) (SMP54800); Cardiolipin Biosynthesis CL(i-12:0/i-24:0/i-16:0/i-13:0) (SMP54801); Cardiolipin Biosynthesis CL(i-12:0/i-24:0/i-16:0/i-14:0) (SMP54802); Cardiolipin Biosynthesis CL(i-12:0/i-24:0/i-16:0/i-15:0) (SMP54803); Cardiolipin Biosynthesis CL(i-12:0/i-24:0/i-16:0/i-16:0) (SMP54804); Cardiolipin Biosynthesis CL(i-12:0/i-24:0/i-16:0/i-17:0) (SMP54805); Cardiolipin Biosynthesis CL(i-12:0/i-24:0/i-16:0/i-18:0) (SMP54806); Cardiolipin Biosynthesis CL(i-12:0/i-24:0/i-16:0/i-19:0) (SMP54807); Cardiolipin Biosynthesis CL(i-12:0/i-24:0/i-16:0/i-20:0) (SMP54808); Cardiolipin Biosynthesis CL(i-12:0/i-24:0/i-16:0/i-21:0) (SMP54809); Cardiolipin Biosynthesis CL(i-12:0/i-24:0/i-16:0/i-22:0) (SMP54810); Cardiolipin Biosynthesis CL(i-12:0/i-24:0/i-16:0/i-24:0) (SMP54811); Cardiolipin Biosynthesis CL(i-12:0/i-24:0/i-17:0/18:2(9Z,11Z)) (SMP54812); Cardiolipin Biosynthesis CL(i-12:0/i-24:0/i-17:0/a-13:0) (SMP54813); Cardiolipin Biosynthesis CL(i-12:0/i-24:0/i-17:0/a-15:0) (SMP54814); Cardiolipin Biosynthesis CL(i-12:0/i-24:0/i-17:0/a-17:0) (SMP54815); Cardiolipin Biosynthesis CL(i-12:0/i-24:0/i-17:0/a-21:0) (SMP54816); Cardiolipin Biosynthesis CL(i-12:0/i-24:0/i-17:0/a-25:0) (SMP54817); Cardiolipin Biosynthesis CL(i-12:0/i-24:0/i-17:0/i-12:0) (SMP54818); Cardiolipin Biosynthesis CL(i-12:0/i-24:0/i-17:0/i-13:0) (SMP54819); Cardiolipin Biosynthesis CL(i-12:0/i-24:0/i-17:0/i-14:0) (SMP54820); Cardiolipin Biosynthesis CL(i-12:0/i-24:0/i-17:0/i-15:0) (SMP54821); Cardiolipin Biosynthesis CL(i-12:0/i-24:0/i-17:0/i-16:0) (SMP54822); Cardiolipin Biosynthesis CL(i-12:0/i-24:0/i-17:0/i-17:0) (SMP54823); Cardiolipin Biosynthesis CL(i-12:0/i-24:0/i-17:0/i-18:0) (SMP54824); Cardiolipin Biosynthesis CL(i-12:0/i-24:0/i-17:0/i-19:0) (SMP54825); Cardiolipin Biosynthesis CL(i-12:0/i-24:0/i-17:0/i-20:0) (SMP54826); Cardiolipin Biosynthesis CL(i-12:0/i-24:0/i-17:0/i-21:0) (SMP54827); Cardiolipin Biosynthesis CL(i-12:0/i-24:0/i-17:0/i-22:0) (SMP54828); Cardiolipin Biosynthesis CL(i-12:0/i-24:0/i-17:0/i-24:0) (SMP54829); Cardiolipin Biosynthesis CL(i-12:0/i-24:0/i-18:0/18:2(9Z,11Z)) (SMP54830); Cardiolipin Biosynthesis CL(i-12:0/i-24:0/i-18:0/a-13:0) (SMP54831); Cardiolipin Biosynthesis CL(i-12:0/i-24:0/i-18:0/a-15:0) (SMP54832); Cardiolipin Biosynthesis CL(i-12:0/i-24:0/i-18:0/a-17:0) (SMP54833); Cardiolipin Biosynthesis CL(i-12:0/i-24:0/i-18:0/a-21:0) (SMP54834); Cardiolipin Biosynthesis CL(i-12:0/i-24:0/i-18:0/a-25:0) (SMP54835); Cardiolipin Biosynthesis CL(i-12:0/i-24:0/i-18:0/i-12:0) (SMP54836); Cardiolipin Biosynthesis CL(i-12:0/i-24:0/i-18:0/i-13:0) (SMP54837); Cardiolipin Biosynthesis CL(i-12:0/i-24:0/i-18:0/i-14:0) (SMP54838); Cardiolipin Biosynthesis CL(i-12:0/i-24:0/i-18:0/i-15:0) (SMP54839); Cardiolipin Biosynthesis CL(i-12:0/i-24:0/i-18:0/i-16:0) (SMP54840); Cardiolipin Biosynthesis CL(i-12:0/i-24:0/i-18:0/i-17:0) (SMP54841); Cardiolipin Biosynthesis CL(i-12:0/i-24:0/i-18:0/i-18:0) (SMP54842); Cardiolipin Biosynthesis CL(i-12:0/i-24:0/i-18:0/i-19:0) (SMP54843); Cardiolipin Biosynthesis CL(i-12:0/i-24:0/i-18:0/i-20:0) (SMP54844); Cardiolipin Biosynthesis CL(i-12:0/i-24:0/i-18:0/i-21:0) (SMP54845); Cardiolipin Biosynthesis CL(i-12:0/i-24:0/i-18:0/i-22:0) (SMP54846); Cardiolipin Biosynthesis CL(i-12:0/i-24:0/i-18:0/i-24:0) (SMP54847); Cardiolipin Biosynthesis CL(i-12:0/i-24:0/i-19:0/18:2(9Z,11Z)) (SMP54848); Cardiolipin Biosynthesis CL(i-12:0/i-24:0/i-19:0/a-13:0) (SMP54849); Cardiolipin Biosynthesis CL(i-12:0/i-24:0/i-19:0/a-15:0) (SMP54850); Cardiolipin Biosynthesis CL(i-12:0/i-24:0/i-19:0/a-17:0) (SMP54851); Cardiolipin Biosynthesis CL(i-12:0/i-24:0/i-19:0/a-21:0) (SMP54852); Cardiolipin Biosynthesis CL(i-12:0/i-24:0/i-19:0/a-25:0) (SMP54853); Cardiolipin Biosynthesis CL(i-12:0/i-24:0/i-19:0/i-12:0) (SMP54854); Cardiolipin Biosynthesis CL(i-12:0/i-24:0/i-19:0/i-13:0) (SMP54855); Cardiolipin Biosynthesis CL(i-12:0/i-24:0/i-19:0/i-14:0) (SMP54856); Cardiolipin Biosynthesis CL(i-12:0/i-24:0/i-19:0/i-15:0) (SMP54857); Cardiolipin Biosynthesis CL(i-12:0/i-24:0/i-19:0/i-16:0) (SMP54858); Cardiolipin Biosynthesis CL(i-12:0/i-24:0/i-19:0/i-17:0) (SMP54859); Cardiolipin Biosynthesis CL(i-12:0/i-24:0/i-19:0/i-18:0) (SMP54860); Cardiolipin Biosynthesis CL(i-12:0/i-24:0/i-19:0/i-19:0) (SMP54861); Cardiolipin Biosynthesis CL(i-12:0/i-24:0/i-19:0/i-20:0) (SMP54862); Cardiolipin Biosynthesis CL(i-12:0/i-24:0/i-19:0/i-21:0) (SMP54863); Cardiolipin Biosynthesis CL(i-12:0/i-24:0/i-19:0/i-22:0) (SMP54864); Cardiolipin Biosynthesis CL(i-12:0/i-24:0/i-19:0/i-24:0) (SMP54865); Cardiolipin Biosynthesis CL(i-12:0/i-24:0/i-20:0/18:2(9Z,11Z)) (SMP54866); Cardiolipin Biosynthesis CL(i-12:0/i-24:0/i-20:0/a-13:0) (SMP54867); Cardiolipin Biosynthesis CL(i-12:0/i-24:0/i-20:0/a-15:0) (SMP54868); Cardiolipin Biosynthesis CL(i-12:0/i-24:0/i-20:0/a-17:0) (SMP54869); Cardiolipin Biosynthesis CL(i-12:0/i-24:0/i-20:0/a-21:0) (SMP54870); Cardiolipin Biosynthesis CL(i-12:0/i-24:0/i-20:0/a-25:0) (SMP54871); Cardiolipin Biosynthesis CL(i-12:0/i-24:0/i-20:0/i-12:0) (SMP54872); Cardiolipin Biosynthesis CL(i-12:0/i-24:0/i-20:0/i-13:0) (SMP54873); Cardiolipin Biosynthesis CL(i-12:0/i-24:0/i-20:0/i-14:0) (SMP54874); Cardiolipin Biosynthesis CL(i-12:0/i-24:0/i-20:0/i-15:0) (SMP54875); Cardiolipin Biosynthesis CL(i-12:0/i-24:0/i-20:0/i-16:0) (SMP54876); Cardiolipin Biosynthesis CL(i-12:0/i-24:0/i-20:0/i-17:0) (SMP54877); Cardiolipin Biosynthesis CL(i-12:0/i-24:0/i-20:0/i-18:0) (SMP54878); Cardiolipin Biosynthesis CL(i-12:0/i-24:0/i-20:0/i-19:0) (SMP54879); Cardiolipin Biosynthesis CL(i-12:0/i-24:0/i-20:0/i-20:0) (SMP54880); Cardiolipin Biosynthesis CL(i-12:0/i-24:0/i-20:0/i-21:0) (SMP54881); Cardiolipin Biosynthesis CL(i-12:0/i-24:0/i-20:0/i-22:0) (SMP54882); Cardiolipin Biosynthesis CL(i-12:0/i-24:0/i-20:0/i-24:0) (SMP54883); Cardiolipin Biosynthesis CL(i-12:0/i-24:0/i-21:0/18:2(9Z,11Z)) (SMP54884); Cardiolipin Biosynthesis CL(i-12:0/i-24:0/i-21:0/a-13:0) (SMP54885); Cardiolipin Biosynthesis CL(i-12:0/i-24:0/i-21:0/a-15:0) (SMP54886); Cardiolipin Biosynthesis CL(i-12:0/i-24:0/i-21:0/a-17:0) (SMP54887); Cardiolipin Biosynthesis CL(i-12:0/i-24:0/i-21:0/a-21:0) (SMP54888); Cardiolipin Biosynthesis CL(i-12:0/i-24:0/i-21:0/a-25:0) (SMP54889); Cardiolipin Biosynthesis CL(i-12:0/i-24:0/i-21:0/i-12:0) (SMP54890); Cardiolipin Biosynthesis CL(i-12:0/i-24:0/i-21:0/i-13:0) (SMP54891); Cardiolipin Biosynthesis CL(i-12:0/i-24:0/i-21:0/i-14:0) (SMP54892); Cardiolipin Biosynthesis CL(i-12:0/i-24:0/i-21:0/i-15:0) (SMP54893); Cardiolipin Biosynthesis CL(i-12:0/i-24:0/i-21:0/i-16:0) (SMP54894); Cardiolipin Biosynthesis CL(i-12:0/i-24:0/i-21:0/i-17:0) (SMP54895); Cardiolipin Biosynthesis CL(i-12:0/i-24:0/i-21:0/i-18:0) (SMP54896); Cardiolipin Biosynthesis CL(i-12:0/i-24:0/i-21:0/i-19:0) (SMP54897); Cardiolipin Biosynthesis CL(i-12:0/i-24:0/i-21:0/i-20:0) (SMP54898); Cardiolipin Biosynthesis CL(i-12:0/i-24:0/i-21:0/i-21:0) (SMP54899); Cardiolipin Biosynthesis CL(i-12:0/i-24:0/i-21:0/i-22:0) (SMP54900); Cardiolipin Biosynthesis CL(i-12:0/i-24:0/i-21:0/i-24:0) (SMP54901); Cardiolipin Biosynthesis CL(i-12:0/i-24:0/i-22:0/18:2(9Z,11Z)) (SMP54902); Cardiolipin Biosynthesis CL(i-12:0/i-24:0/i-22:0/a-13:0) (SMP54903); Cardiolipin Biosynthesis CL(i-12:0/i-24:0/i-22:0/a-15:0) (SMP54904); Cardiolipin Biosynthesis CL(i-12:0/i-24:0/i-22:0/a-17:0) (SMP54905); Cardiolipin Biosynthesis CL(i-12:0/i-24:0/i-22:0/a-21:0) (SMP54906); Cardiolipin Biosynthesis CL(i-12:0/i-24:0/i-22:0/a-25:0) (SMP54907); Cardiolipin Biosynthesis CL(i-12:0/i-24:0/i-22:0/i-12:0) (SMP54908); Cardiolipin Biosynthesis CL(i-12:0/i-24:0/i-22:0/i-13:0) (SMP54909); Cardiolipin Biosynthesis CL(i-12:0/i-24:0/i-22:0/i-14:0) (SMP54910); Cardiolipin Biosynthesis CL(i-12:0/i-24:0/i-22:0/i-15:0) (SMP54911); Cardiolipin Biosynthesis CL(i-12:0/i-24:0/i-22:0/i-16:0) (SMP54912); Cardiolipin Biosynthesis CL(i-12:0/i-24:0/i-22:0/i-17:0) (SMP54913); Cardiolipin Biosynthesis CL(i-12:0/i-24:0/i-22:0/i-18:0) (SMP54914); Cardiolipin Biosynthesis CL(i-12:0/i-24:0/i-22:0/i-19:0) (SMP54915); Cardiolipin Biosynthesis CL(i-12:0/i-24:0/i-22:0/i-20:0) (SMP54916); Cardiolipin Biosynthesis CL(i-12:0/i-24:0/i-22:0/i-21:0) (SMP54917); Cardiolipin Biosynthesis CL(i-12:0/i-24:0/i-22:0/i-22:0) (SMP54918); Cardiolipin Biosynthesis CL(i-12:0/i-24:0/i-22:0/i-24:0) (SMP54919); Cardiolipin Biosynthesis CL(i-12:0/i-24:0/i-24:0/18:2(9Z,11Z)) (SMP54920); Cardiolipin Biosynthesis CL(i-12:0/i-24:0/i-24:0/a-13:0) (SMP54921); Cardiolipin Biosynthesis CL(i-12:0/i-24:0/i-24:0/a-15:0) (SMP54922); Cardiolipin Biosynthesis CL(i-12:0/i-24:0/i-24:0/a-17:0) (SMP54923); Cardiolipin Biosynthesis CL(i-12:0/i-24:0/i-24:0/a-21:0) (SMP54924); Cardiolipin Biosynthesis CL(i-12:0/i-24:0/i-24:0/a-25:0) (SMP54925); Cardiolipin Biosynthesis CL(i-12:0/i-24:0/i-24:0/i-12:0) (SMP54926); Cardiolipin Biosynthesis CL(i-12:0/i-24:0/i-24:0/i-13:0) (SMP54927); Cardiolipin Biosynthesis CL(i-12:0/i-24:0/i-24:0/i-14:0) (SMP54928); Cardiolipin Biosynthesis CL(i-12:0/i-24:0/i-24:0/i-15:0) (SMP54929); Cardiolipin Biosynthesis CL(i-12:0/i-24:0/i-24:0/i-16:0) (SMP54930); Cardiolipin Biosynthesis CL(i-12:0/i-24:0/i-24:0/i-17:0) (SMP54931); Cardiolipin Biosynthesis CL(i-12:0/i-24:0/i-24:0/i-18:0) (SMP54932); Cardiolipin Biosynthesis CL(i-12:0/i-24:0/i-24:0/i-19:0) (SMP54933); Cardiolipin Biosynthesis CL(i-12:0/i-24:0/i-24:0/i-20:0) (SMP54934); Cardiolipin Biosynthesis CL(i-12:0/i-24:0/i-24:0/i-21:0) (SMP54935); Cardiolipin Biosynthesis CL(i-12:0/i-24:0/i-24:0/i-22:0) (SMP54936); Cardiolipin Biosynthesis CL(i-12:0/i-24:0/i-24:0/i-24:0) (SMP54937); Cardiolipin Biosynthesis CL(i-13:0/18:2(9Z,11Z)/18:2(9Z,11Z)/18:2(9Z,11Z)) (SMP54938); Cardiolipin Biosynthesis CL(i-13:0/18:2(9Z,11Z)/18:2(9Z,11Z)/a-13:0) (SMP54939); Cardiolipin Biosynthesis CL(i-13:0/18:2(9Z,11Z)/18:2(9Z,11Z)/a-15:0) (SMP54940); Cardiolipin Biosynthesis CL(i-13:0/18:2(9Z,11Z)/18:2(9Z,11Z)/a-17:0) (SMP54941); Cardiolipin Biosynthesis CL(i-13:0/18:2(9Z,11Z)/18:2(9Z,11Z)/a-21:0) (SMP54942); Cardiolipin Biosynthesis CL(i-13:0/18:2(9Z,11Z)/18:2(9Z,11Z)/a-25:0) (SMP54943); Cardiolipin Biosynthesis CL(i-13:0/18:2(9Z,11Z)/18:2(9Z,11Z)/i-12:0) (SMP54944); Cardiolipin Biosynthesis CL(i-13:0/18:2(9Z,11Z)/18:2(9Z,11Z)/i-13:0) (SMP54945); Cardiolipin Biosynthesis CL(i-13:0/18:2(9Z,11Z)/18:2(9Z,11Z)/i-14:0) (SMP54946); Cardiolipin Biosynthesis CL(i-13:0/18:2(9Z,11Z)/18:2(9Z,11Z)/i-15:0) (SMP54947); Cardiolipin Biosynthesis CL(i-13:0/18:2(9Z,11Z)/18:2(9Z,11Z)/i-16:0) (SMP54948); Cardiolipin Biosynthesis CL(i-13:0/18:2(9Z,11Z)/18:2(9Z,11Z)/i-17:0) (SMP54949); Cardiolipin Biosynthesis CL(i-13:0/18:2(9Z,11Z)/18:2(9Z,11Z)/i-18:0) (SMP54950); Cardiolipin Biosynthesis CL(i-13:0/18:2(9Z,11Z)/18:2(9Z,11Z)/i-19:0) (SMP54951); Cardiolipin Biosynthesis CL(i-13:0/18:2(9Z,11Z)/18:2(9Z,11Z)/i-20:0) (SMP54952); Cardiolipin Biosynthesis CL(i-13:0/18:2(9Z,11Z)/18:2(9Z,11Z)/i-21:0) (SMP54953); Cardiolipin Biosynthesis CL(i-13:0/18:2(9Z,11Z)/18:2(9Z,11Z)/i-22:0) (SMP54954); Cardiolipin Biosynthesis CL(i-13:0/18:2(9Z,11Z)/18:2(9Z,11Z)/i-24:0) (SMP54955); Cardiolipin Biosynthesis CL(i-13:0/18:2(9Z,11Z)/a-13:0/18:2(9Z,11Z)) (SMP54956); Cardiolipin Biosynthesis CL(i-13:0/18:2(9Z,11Z)/a-13:0/a-13:0) (SMP54957); Cardiolipin Biosynthesis CL(i-13:0/18:2(9Z,11Z)/a-13:0/a-15:0) (SMP54958); Cardiolipin Biosynthesis CL(i-13:0/18:2(9Z,11Z)/a-13:0/a-17:0) (SMP54959); Cardiolipin Biosynthesis CL(i-13:0/18:2(9Z,11Z)/a-13:0/a-21:0) (SMP54960); Cardiolipin Biosynthesis CL(i-13:0/18:2(9Z,11Z)/a-13:0/a-25:0) (SMP54961); Cardiolipin Biosynthesis CL(i-13:0/18:2(9Z,11Z)/a-13:0/i-12:0) (SMP54962); Cardiolipin Biosynthesis CL(i-13:0/18:2(9Z,11Z)/a-13:0/i-13:0) (SMP54963); Cardiolipin Biosynthesis CL(i-13:0/18:2(9Z,11Z)/a-13:0/i-14:0) (SMP54964); Cardiolipin Biosynthesis CL(i-13:0/18:2(9Z,11Z)/a-13:0/i-15:0) (SMP54965); Cardiolipin Biosynthesis CL(i-13:0/18:2(9Z,11Z)/a-13:0/i-16:0) (SMP54966); Cardiolipin Biosynthesis CL(i-13:0/18:2(9Z,11Z)/a-13:0/i-17:0) (SMP54967); Cardiolipin Biosynthesis CL(i-13:0/18:2(9Z,11Z)/a-13:0/i-18:0) (SMP54968); Cardiolipin Biosynthesis CL(i-13:0/18:2(9Z,11Z)/a-13:0/i-19:0) (SMP54969); Cardiolipin Biosynthesis CL(i-13:0/18:2(9Z,11Z)/a-13:0/i-20:0) (SMP54970); Cardiolipin Biosynthesis CL(i-13:0/18:2(9Z,11Z)/a-13:0/i-21:0) (SMP54971); Cardiolipin Biosynthesis CL(i-13:0/18:2(9Z,11Z)/a-13:0/i-22:0) (SMP54972); Cardiolipin Biosynthesis CL(i-13:0/18:2(9Z,11Z)/a-13:0/i-24:0) (SMP54973); Cardiolipin Biosynthesis CL(i-13:0/18:2(9Z,11Z)/a-15:0/18:2(9Z,11Z)) (SMP54974); Cardiolipin Biosynthesis CL(i-13:0/18:2(9Z,11Z)/a-15:0/a-13:0) (SMP54975); Cardiolipin Biosynthesis CL(i-13:0/18:2(9Z,11Z)/a-15:0/a-15:0) (SMP54976); Cardiolipin Biosynthesis CL(i-13:0/18:2(9Z,11Z)/a-15:0/a-17:0) (SMP54977); Cardiolipin Biosynthesis CL(i-13:0/18:2(9Z,11Z)/a-15:0/a-21:0) (SMP54978); Cardiolipin Biosynthesis CL(i-13:0/18:2(9Z,11Z)/a-15:0/a-25:0) (SMP54979); Cardiolipin Biosynthesis CL(i-13:0/18:2(9Z,11Z)/a-15:0/i-12:0) (SMP54980); Cardiolipin Biosynthesis CL(i-13:0/18:2(9Z,11Z)/a-15:0/i-13:0) (SMP54981); Cardiolipin Biosynthesis CL(i-13:0/18:2(9Z,11Z)/a-15:0/i-14:0) (SMP54982); Cardiolipin Biosynthesis CL(i-13:0/18:2(9Z,11Z)/a-15:0/i-15:0) (SMP54983); Cardiolipin Biosynthesis CL(i-13:0/18:2(9Z,11Z)/a-15:0/i-16:0) (SMP54984); Cardiolipin Biosynthesis CL(i-13:0/18:2(9Z,11Z)/a-15:0/i-17:0) (SMP54985); Cardiolipin Biosynthesis CL(i-13:0/18:2(9Z,11Z)/a-15:0/i-18:0) (SMP54986); Cardiolipin Biosynthesis CL(i-13:0/18:2(9Z,11Z)/a-15:0/i-19:0) (SMP54987); Cardiolipin Biosynthesis CL(i-13:0/18:2(9Z,11Z)/a-15:0/i-20:0) (SMP54988); Cardiolipin Biosynthesis CL(i-13:0/18:2(9Z,11Z)/a-15:0/i-21:0) (SMP54989); Cardiolipin Biosynthesis CL(i-13:0/18:2(9Z,11Z)/a-15:0/i-22:0) (SMP54990); Cardiolipin Biosynthesis CL(i-13:0/18:2(9Z,11Z)/a-15:0/i-24:0) (SMP54991); Cardiolipin Biosynthesis CL(i-13:0/18:2(9Z,11Z)/a-17:0/18:2(9Z,11Z)) (SMP54992); Cardiolipin Biosynthesis CL(i-13:0/18:2(9Z,11Z)/a-17:0/a-13:0) (SMP54993); Cardiolipin Biosynthesis CL(i-13:0/18:2(9Z,11Z)/a-17:0/a-15:0) (SMP54994); Cardiolipin Biosynthesis CL(i-13:0/18:2(9Z,11Z)/a-17:0/a-17:0) (SMP54995); Cardiolipin Biosynthesis CL(i-13:0/18:2(9Z,11Z)/a-17:0/a-21:0) (SMP54996); Cardiolipin Biosynthesis CL(i-13:0/18:2(9Z,11Z)/a-17:0/a-25:0) (SMP54997); Cardiolipin Biosynthesis CL(i-13:0/18:2(9Z,11Z)/a-17:0/i-12:0) (SMP54998); Cardiolipin Biosynthesis CL(i-13:0/18:2(9Z,11Z)/a-17:0/i-13:0) (SMP54999); Cardiolipin Biosynthesis CL(i-13:0/18:2(9Z,11Z)/a-17:0/i-14:0) (SMP55000); Cardiolipin Biosynthesis CL(i-13:0/18:2(9Z,11Z)/a-17:0/i-15:0) (SMP55001); Cardiolipin Biosynthesis CL(i-13:0/18:2(9Z,11Z)/a-17:0/i-16:0) (SMP55002); Cardiolipin Biosynthesis CL(i-13:0/18:2(9Z,11Z)/a-17:0/i-17:0) (SMP55003); Cardiolipin Biosynthesis CL(i-13:0/18:2(9Z,11Z)/a-17:0/i-18:0) (SMP55004); Cardiolipin Biosynthesis CL(i-13:0/18:2(9Z,11Z)/a-17:0/i-19:0) (SMP55005); Cardiolipin Biosynthesis CL(i-13:0/18:2(9Z,11Z)/a-17:0/i-20:0) (SMP55006); Cardiolipin Biosynthesis CL(i-13:0/18:2(9Z,11Z)/a-17:0/i-21:0) (SMP55007); Cardiolipin Biosynthesis CL(i-13:0/18:2(9Z,11Z)/a-17:0/i-22:0) (SMP55008)

Protein: Phosphatidate cytidylyltransferase 2 (gene CDS2, UniProt O95674, HMDBP00746, locus 20p13); also called CDP-DAG synthase 2, CDP-DG synthase 2, CDP-diacylglycerol synthase 2, CDP-diglyceride pyrophosphorylase 2, CDP-diglyceride synthase 2, CDS 2, CTP:phosphatidate cytidylyltransferase 2 (part 64 of 91)